A KEGG organism pathway
Organism: Sphingobium indicum UT26S (Prokaryotes > Bacteria > Alphaproteobacteria > Sphingobium) (part 1 of 8)
The steps and any description are KEGG's general ones. This genome's genes are matched to them by orthology.

## Reaction sequence 1
Step 1: Acetyl-[acyl-carrier protein] + Malonyl-[acyl-carrier protein] <=> Acetoacetyl-[acp]. Acetyl-[acyl-carrier protein] + Malonyl-[acyl-carrier protein] <=> Acetoacetyl-[acp] + CO2 + Acyl-carrier protein (R04355, EC 2.3.1.179). Catalysed by 3-oxoacyl-[acyl-carrier-protein] synthase II: fabF (SJA_C1-16080).
Step 2: Acetoacetyl-[acp] <=> (3R)-3-Hydroxybutanoyl-[acyl-carrier protein]. (3R)-3-Hydroxybutanoyl-[acyl-carrier protein] + NADP+ <=> Acetoacetyl-[acp] + NADPH + H+ (R04533, EC 1.1.1.100). Catalysed by 3-oxoacyl-[acyl-carrier protein] reductase: SJA_C1-11920, fabG (SJA_C1-16060), SJA_C1-26960, SJA_C1-26970, SJA_C2-03730.
Step 3: (3R)-3-Hydroxybutanoyl-[acyl-carrier protein] <=> But-2-enoyl-[acyl-carrier protein]. (3R)-3-Hydroxybutanoyl-[acyl-carrier protein] <=> But-2-enoyl-[acyl-carrier protein] + H2O (R04428, EC 4.2.1.59). Catalysed by 3-hydroxyacyl-[acyl-carrier-protein] dehydratase: fabZ (SJA_C1-24060).
Step 4: But-2-enoyl-[acyl-carrier protein] <=> Butyryl-[acp]. Butyryl-[acp] + NAD+ <=> But-2-enoyl-[acyl-carrier protein] + NADH + H+ (R04429, EC 1.3.1.9). Catalysed by enoyl-[acyl-carrier protein] reductase I: fabI (SJA_C1-01740); enoyl-[acyl-carrier protein] reductase II: SJA_C1-24810. Alternatively: Butyryl-[acp] + NADP+ <=> But-2-enoyl-[acyl-carrier protein] + NADPH + H+ (R04430, EC 1.3.1.10). Catalysed by enoyl-[acyl-carrier protein] reductase I: fabI.
Step 5: Butyryl-[acp] + Malonyl-[acyl-carrier protein] <=> 3-Oxohexanoyl-[acp]. Butyryl-[acp] + Malonyl-[acyl-carrier protein] <=> 3-Oxohexanoyl-[acp] + CO2 + Acyl-carrier protein (R04952, EC 2.3.1.179). Catalysed by 3-oxoacyl-[acyl-carrier-protein] synthase II: fabF.
Step 6: 3-Oxohexanoyl-[acp] <=> (3R)-3-Hydroxyhexanoyl-[acyl-carrier protein]. (3R)-3-Hydroxyhexanoyl-[acyl-carrier protein] + NADP+ <=> 3-Oxohexanoyl-[acp] + NADPH + H+ (R04953, EC 1.1.1.100). Catalysed by 3-oxoacyl-[acyl-carrier protein] reductase: SJA_C1-11920, fabG, SJA_C1-26960, SJA_C1-26970, SJA_C2-03730.
Step 7: (3R)-3-Hydroxyhexanoyl-[acyl-carrier protein] <=> trans-Hex-2-enoyl-[acp]. (3R)-3-Hydroxyhexanoyl-[acyl-carrier protein] <=> trans-Hex-2-enoyl-[acp] + H2O (R04954, EC 4.2.1.59). Catalysed by 3-hydroxyacyl-[acyl-carrier-protein] dehydratase: fabZ.
Step 8: trans-Hex-2-enoyl-[acp] <=> Hexanoyl-[acp]. Hexanoyl-[acp] + NAD+ <=> trans-Hex-2-enoyl-[acp] + NADH + H+ (R04955, EC 1.3.1.9). Catalysed by enoyl-[acyl-carrier protein] reductase I: fabI; enoyl-[acyl-carrier protein] reductase II: SJA_C1-24810. Alternatively: Hexanoyl-[acp] + NADP+ <=> trans-Hex-2-enoyl-[acp] + NADPH + H+ (R04956, EC 1.3.1.10). Catalysed by enoyl-[acyl-carrier protein] reductase I: fabI.
Step 9: Hexanoyl-[acp] + Malonyl-[acyl-carrier protein] <=> 3-Oxooctanoyl-[acp]. Hexanoyl-[acp] + Malonyl-[acyl-carrier protein] <=> 3-Oxooctanoyl-[acp] + CO2 + Acyl-carrier protein (R04957, EC 2.3.1.179). Catalysed by 3-oxoacyl-[acyl-carrier-protein] synthase II: fabF.
Step 10: 3-Oxooctanoyl-[acp] <=> (3R)-3-Hydroxyoctanoyl-[acyl-carrier protein]. (3R)-3-Hydroxyoctanoyl-[acyl-carrier protein] + NADP+ <=> 3-Oxooctanoyl-[acp] + NADPH + H+ (R04536, EC 1.1.1.100). Catalysed by 3-oxoacyl-[acyl-carrier protein] reductase: SJA_C1-11920, fabG, SJA_C1-26960, SJA_C1-26970, SJA_C2-03730.
Step 11: (3R)-3-Hydroxyoctanoyl-[acyl-carrier protein] <=> trans-Oct-2-enoyl-[acp]. (3R)-3-Hydroxyoctanoyl-[acyl-carrier protein] <=> trans-Oct-2-enoyl-[acp] + H2O (R04537, EC 4.2.1.59). Catalysed by 3-hydroxyacyl-[acyl-carrier-protein] dehydratase: fabZ.
Step 12: trans-Oct-2-enoyl-[acp] <=> Octanoyl-[acp]. Octanoyl-[acp] + NAD+ <=> trans-Oct-2-enoyl-[acp] + NADH + H+ (R04958, EC 1.3.1.9). Catalysed by enoyl-[acyl-carrier protein] reductase I: fabI; enoyl-[acyl-carrier protein] reductase II: SJA_C1-24810. Alternatively: Octanoyl-[acp] + NADP+ <=> trans-Oct-2-enoyl-[acp] + NADPH + H+ (R04959, EC 1.3.1.10). Catalysed by enoyl-[acyl-carrier protein] reductase I: fabI.
Step 13: Octanoyl-[acp] + Malonyl-[acyl-carrier protein] <=> 3-Oxodecanoyl-[acp]. Octanoyl-[acp] + Malonyl-[acyl-carrier protein] <=> 3-Oxodecanoyl-[acp] + CO2 + Acyl-carrier protein (R04960, EC 2.3.1.179). Catalysed by 3-oxoacyl-[acyl-carrier-protein] synthase II: fabF.
Step 14: 3-Oxodecanoyl-[acp] <=> (3R)-3-Hydroxydecanoyl-[acyl-carrier protein]. (3R)-3-Hydroxydecanoyl-[acyl-carrier protein] + NADP+ <=> 3-Oxodecanoyl-[acp] + NADPH (R04534, EC 1.1.1.100). Catalysed by 3-oxoacyl-[acyl-carrier protein] reductase: SJA_C1-11920, fabG, SJA_C1-26960, SJA_C1-26970, SJA_C2-03730.
Step 15: (3R)-3-Hydroxydecanoyl-[acyl-carrier protein] <=> trans-Dec-2-enoyl-[acp]. (3R)-3-Hydroxydecanoyl-[acyl-carrier protein] <=> trans-Dec-2-enoyl-[acp] + H2O (R04535, EC 4.2.1.59). Catalysed by 3-hydroxyacyl-[acyl-carrier-protein] dehydratase: fabZ.
Step 16: trans-Dec-2-enoyl-[acp] <=> Decanoyl-[acp]. Decanoyl-[acp] + NAD+ <=> trans-Dec-2-enoyl-[acp] + NADH + H+ (R04961, EC 1.3.1.9). Catalysed by enoyl-[acyl-carrier protein] reductase I: fabI; enoyl-[acyl-carrier protein] reductase II: SJA_C1-24810. Alternatively: Decanoyl-[acp] + NADP+ <=> trans-Dec-2-enoyl-[acp] + NADPH + H+ (R04962, EC 1.3.1.10). Catalysed by enoyl-[acyl-carrier protein] reductase I: fabI.
Step 17: Decanoyl-[acp] + Malonyl-[acyl-carrier protein] <=> 3-Oxododecanoyl-[acp]. Decanoyl-[acp] + Malonyl-[acyl-carrier protein] <=> 3-Oxododecanoyl-[acp] + CO2 + Acyl-carrier protein (R04963, EC 2.3.1.179). Catalysed by 3-oxoacyl-[acyl-carrier-protein] synthase II: fabF.
Step 18: 3-Oxododecanoyl-[acp] <=> (3R)-3-Hydroxydodecanoyl-[acyl-carrier protein]. (3R)-3-Hydroxydodecanoyl-[acyl-carrier protein] + NADP+ <=> 3-Oxododecanoyl-[acp] + NADPH + H+ (R04964, EC 1.1.1.100). Catalysed by 3-oxoacyl-[acyl-carrier protein] reductase: SJA_C1-11920, fabG, SJA_C1-26960, SJA_C1-26970, SJA_C2-03730.
Step 19: (3R)-3-Hydroxydodecanoyl-[acyl-carrier protein] <=> trans-Dodec-2-enoyl-[acp]. (3R)-3-Hydroxydodecanoyl-[acyl-carrier protein] <=> trans-Dodec-2-enoyl-[acp] + H2O (R04965, EC 4.2.1.59). Catalysed by 3-hydroxyacyl-[acyl-carrier-protein] dehydratase: fabZ.
Step 20: trans-Dodec-2-enoyl-[acp] <=> Dodecanoyl-[acyl-carrier protein]. Dodecanoyl-[acyl-carrier protein] + NAD+ <=> trans-Dodec-2-enoyl-[acp] + NADH + H+ (R04724, EC 1.3.1.9). Catalysed by enoyl-[acyl-carrier protein] reductase I: fabI; enoyl-[acyl-carrier protein] reductase II: SJA_C1-24810. Alternatively: Dodecanoyl-[acyl-carrier protein] + NADP+ <=> trans-Dodec-2-enoyl-[acp] + NADPH + H+ (R04725, EC 1.3.1.10). Catalysed by enoyl-[acyl-carrier protein] reductase I: fabI.
Step 21: Dodecanoyl-[acyl-carrier protein] + Malonyl-[acyl-carrier protein] <=> 3-Oxotetradecanoyl-[acp]. Dodecanoyl-[acyl-carrier protein] + Malonyl-[acyl-carrier protein] <=> 3-Oxotetradecanoyl-[acp] + CO2 + Acyl-carrier protein (R04726, EC 2.3.1.179). Catalysed by 3-oxoacyl-[acyl-carrier-protein] synthase II: fabF.
Step 22: 3-Oxotetradecanoyl-[acp] <=> (3R)-3-Hydroxytetradecanoyl-[acyl-carrier protein]. (3R)-3-Hydroxytetradecanoyl-[acyl-carrier protein] + NADP+ <=> 3-Oxotetradecanoyl-[acp] + NADPH + H+ (R04566, EC 1.1.1.100). Catalysed by 3-oxoacyl-[acyl-carrier protein] reductase: SJA_C1-11920, fabG, SJA_C1-26960, SJA_C1-26970, SJA_C2-03730.
Step 23: (3R)-3-Hydroxytetradecanoyl-[acyl-carrier protein] <=> trans-Tetradec-2-enoyl-[acp]. (3R)-3-Hydroxytetradecanoyl-[acyl-carrier protein] <=> trans-Tetradec-2-enoyl-[acp] + H2O (R04568, EC 4.2.1.59). Catalysed by 3-hydroxyacyl-[acyl-carrier-protein] dehydratase: fabZ.
Step 24: trans-Tetradec-2-enoyl-[acp] <=> Tetradecanoyl-[acp]. Tetradecanoyl-[acp] + NAD+ <=> trans-Tetradec-2-enoyl-[acp] + NADH + H+ (R04966, EC 1.3.1.9). Catalysed by enoyl-[acyl-carrier protein] reductase I: fabI; enoyl-[acyl-carrier protein] reductase II: SJA_C1-24810. Alternatively: Tetradecanoyl-[acp] + NADP+ <=> trans-Tetradec-2-enoyl-[acp] + NADPH + H+ (R04967, EC 1.3.1.10). Catalysed by enoyl-[acyl-carrier protein] reductase I: fabI.
Step 25: Tetradecanoyl-[acp] + Malonyl-[acyl-carrier protein] <=> 3-Oxohexadecanoyl-[acp]. Tetradecanoyl-[acp] + Malonyl-[acyl-carrier protein] <=> 3-Oxohexadecanoyl-[acp] + CO2 + Acyl-carrier protein (R04968, EC 2.3.1.179). Catalysed by 3-oxoacyl-[acyl-carrier-protein] synthase II: fabF.
Step 26: 3-Oxohexadecanoyl-[acp] <=> (3R)-3-Hydroxypalmitoyl-[acyl-carrier protein]. (3R)-3-Hydroxypalmitoyl-[acyl-carrier protein] + NADP+ <=> 3-Oxohexadecanoyl-[acp] + NADPH + H+ (R04543, EC 1.1.1.100). Catalysed by 3-oxoacyl-[acyl-carrier protein] reductase: SJA_C1-11920, fabG, SJA_C1-26960, SJA_C1-26970, SJA_C2-03730.
Step 27: (3R)-3-Hydroxypalmitoyl-[acyl-carrier protein] <=> trans-Hexadec-2-enoyl-[acp]. (3R)-3-Hydroxypalmitoyl-[acyl-carrier protein] <=> trans-Hexadec-2-enoyl-[acp] + H2O (R04544, EC 4.2.1.59). Catalysed by 3-hydroxyacyl-[acyl-carrier-protein] dehydratase: fabZ.
Step 28: trans-Hexadec-2-enoyl-[acp] <=> Hexadecanoyl-[acp]. Hexadecanoyl-[acp] + NAD+ <=> trans-Hexadec-2-enoyl-[acp] + NADH + H+ (R04969, EC 1.3.1.9). Catalysed by enoyl-[acyl-carrier protein] reductase I: fabI; enoyl-[acyl-carrier protein] reductase II: SJA_C1-24810. Alternatively: Hexadecanoyl-[acp] + NADP+ <=> trans-Hexadec-2-enoyl-[acp] + NADPH + H+ (R04970, EC 1.3.1.10). Catalysed by enoyl-[acyl-carrier protein] reductase I: fabI.

## Reaction sequence 2
Step 1: Palmitoyl-CoA <=> trans-Hexadec-2-enoyl-CoA. Palmitoyl-CoA + FAD <=> trans-Hexadec-2-enoyl-CoA + FADH2 (R01279, EC 1.3.8.7). Catalysed by acyl-CoA dehydrogenase: SJA_C1-02610, SJA_C1-03890, SJA_C1-13970, acd (SJA_C1-18600), SJA_C1-26950, acd (SJA_C2-02830), SJA_C2-04060.
Step 2: trans-Hexadec-2-enoyl-CoA <=> (S)-3-Hydroxyhexadecanoyl-CoA. (S)-3-Hydroxyhexadecanoyl-CoA <=> trans-Hexadec-2-enoyl-CoA + H2O (R04738, EC 4.2.1.17). Catalysed by enoyl-CoA hydratase: paaG (SJA_C1-20730); 3-hydroxyacyl-CoA dehydrogenase / enoyl-CoA hydratase / 3-hydroxybutyryl-CoA epimerase: fadB (SJA_C1-20800), fadB (SJA_C2-03960).
Step 3: (S)-3-Hydroxyhexadecanoyl-CoA <=> 3-Oxopalmitoyl-CoA. (S)-3-Hydroxyhexadecanoyl-CoA + NAD+ <=> 3-Oxopalmitoyl-CoA + NADH + H+ (R04737, EC 1.1.1.35). Catalysed by 3-hydroxyacyl-CoA dehydrogenase / enoyl-CoA hydratase / 3-hydroxybutyryl-CoA epimerase: fadB; 3-hydroxyacyl-CoA dehydrogenase: ehhadh3 (SJA_C1-01440), SJA_C1-02110, fadB (SJA_C1-03820), SJA_C2-01730, fadB (SJA_C2-03840).
Step 4: 3-Oxopalmitoyl-CoA <=> Tetradecanoyl-CoA + Acetyl-CoA. Tetradecanoyl-CoA + Acetyl-CoA <=> CoA + 3-Oxopalmitoyl-CoA (R03991, EC 2.3.1.16). Catalysed by acetyl-CoA acyltransferase: atoB (SJA_C1-01400), fadA (SJA_C1-03950), fadA (SJA_C2-03860).
Step 5: Tetradecanoyl-CoA <=> trans-Tetradec-2-enoyl-CoA. Tetradecanoyl-CoA + FAD <=> trans-Tetradec-2-enoyl-CoA + FADH2 (R03990, EC 1.3.8.7). Catalysed by acyl-CoA dehydrogenase: SJA_C1-02610, SJA_C1-03890, SJA_C1-13970, acd, SJA_C1-26950, SJA_C2-04060.
Step 6: trans-Tetradec-2-enoyl-CoA <=> (S)-3-Hydroxytetradecanoyl-CoA. (S)-3-Hydroxytetradecanoyl-CoA <=> trans-Tetradec-2-enoyl-CoA + H2O (R04740, EC 4.2.1.17). Catalysed by enoyl-CoA hydratase: paaG; 3-hydroxyacyl-CoA dehydrogenase / enoyl-CoA hydratase / 3-hydroxybutyryl-CoA epimerase: fadB.
Step 7: (S)-3-Hydroxytetradecanoyl-CoA <=> 3-Oxotetradecanoyl-CoA. (S)-3-Hydroxytetradecanoyl-CoA + NAD+ <=> 3-Oxotetradecanoyl-CoA + NADH (R04739, EC 1.1.1.35). Catalysed by 3-hydroxyacyl-CoA dehydrogenase / enoyl-CoA hydratase / 3-hydroxybutyryl-CoA epimerase: fadB; 3-hydroxyacyl-CoA dehydrogenase: ehhadh3, SJA_C1-02110, fadB, SJA_C2-01730.
Step 8: 3-Oxotetradecanoyl-CoA <=> Lauroyl-CoA + Acetyl-CoA. Lauroyl-CoA + Acetyl-CoA <=> CoA + 3-Oxotetradecanoyl-CoA (R03858, EC 2.3.1.16). Catalysed by acetyl-CoA acyltransferase: atoB, fadA.
Step 9: Lauroyl-CoA <=> 2-trans-Dodecenoyl-CoA. Lauroyl-CoA + FAD <=> 2-trans-Dodecenoyl-CoA + FADH2 (R03857, EC 1.3.8.7). Catalysed by acyl-CoA dehydrogenase: SJA_C1-02610, SJA_C1-03890, SJA_C1-13970, acd, SJA_C1-26950, SJA_C2-04060.
Step 10: 2-trans-Dodecenoyl-CoA <=> (S)-3-Hydroxydodecanoyl-CoA. (S)-3-Hydroxydodecanoyl-CoA <=> 2-trans-Dodecenoyl-CoA + H2O (R04170, EC 4.2.1.17). Catalysed by enoyl-CoA hydratase: paaG; 3-hydroxyacyl-CoA dehydrogenase / enoyl-CoA hydratase / 3-hydroxybutyryl-CoA epimerase: fadB.
Step 11: (S)-3-Hydroxydodecanoyl-CoA <=> 3-Oxododecanoyl-CoA. (S)-3-Hydroxydodecanoyl-CoA + NAD+ <=> 3-Oxododecanoyl-CoA + NADH + H+ (R04741, EC 1.1.1.35). Catalysed by 3-hydroxyacyl-CoA dehydrogenase / enoyl-CoA hydratase / 3-hydroxybutyryl-CoA epimerase: fadB; 3-hydroxyacyl-CoA dehydrogenase: ehhadh3, SJA_C1-02110, fadB, SJA_C2-01730.
Step 12: 3-Oxododecanoyl-CoA <=> Decanoyl-CoA + Acetyl-CoA. Decanoyl-CoA + Acetyl-CoA <=> CoA + 3-Oxododecanoyl-CoA (R04742, EC 2.3.1.16). Catalysed by acetyl-CoA acyltransferase: atoB, fadA.
Step 13: Decanoyl-CoA <=> trans-Dec-2-enoyl-CoA. Decanoyl-CoA + FAD <=> trans-Dec-2-enoyl-CoA + FADH2 (R04754, EC 1.3.8.7). Catalysed by acyl-CoA dehydrogenase: SJA_C1-02610, SJA_C1-03890, SJA_C1-13970, acd, SJA_C1-26950, SJA_C2-04060.
Step 14: trans-Dec-2-enoyl-CoA <=> (S)-Hydroxydecanoyl-CoA. (S)-Hydroxydecanoyl-CoA <=> trans-Dec-2-enoyl-CoA + H2O (R04744, EC 4.2.1.17). Catalysed by enoyl-CoA hydratase: paaG; 3-hydroxyacyl-CoA dehydrogenase / enoyl-CoA hydratase / 3-hydroxybutyryl-CoA epimerase: fadB.
Step 15: (S)-Hydroxydecanoyl-CoA <=> 3-Oxodecanoyl-CoA. (S)-Hydroxydecanoyl-CoA + NAD+ <=> 3-Oxodecanoyl-CoA + NADH + H+ (R04743, EC 1.1.1.35). Catalysed by 3-hydroxyacyl-CoA dehydrogenase: ehhadh3, SJA_C1-02110, fadB, SJA_C2-01730.
Step 16: 3-Oxodecanoyl-CoA <=> Octanoyl-CoA + Acetyl-CoA. Octanoyl-CoA + Acetyl-CoA <=> CoA + 3-Oxodecanoyl-CoA (R03778, EC 2.3.1.16). Catalysed by acetyl-CoA acyltransferase: atoB, fadA.
Step 17: Octanoyl-CoA <=> trans-Oct-2-enoyl-CoA. Octanoyl-CoA + FAD <=> trans-Oct-2-enoyl-CoA + FADH2 (R03777, EC 1.3.8.7). Catalysed by acyl-CoA dehydrogenase: SJA_C1-02610, SJA_C1-03890, SJA_C1-13970, acd, SJA_C1-26950, SJA_C2-04060.
Step 18: trans-Oct-2-enoyl-CoA <=> (S)-3-Hydroxyoctanoyl-CoA. (S)-3-Hydroxyoctanoyl-CoA <=> trans-Oct-2-enoyl-CoA + H2O (R04746, EC 4.2.1.17). Catalysed by enoyl-CoA hydratase: paaG; 3-hydroxyacyl-CoA dehydrogenase / enoyl-CoA hydratase / 3-hydroxybutyryl-CoA epimerase: fadB.
Step 19: (S)-3-Hydroxyoctanoyl-CoA <=> 3-Oxooctanoyl-CoA. (S)-3-Hydroxyoctanoyl-CoA + NAD+ <=> 3-Oxooctanoyl-CoA + NADH + H+ (R04745, EC 1.1.1.35). Catalysed by 3-hydroxyacyl-CoA dehydrogenase / enoyl-CoA hydratase / 3-hydroxybutyryl-CoA epimerase: fadB; 3-hydroxyacyl-CoA dehydrogenase: ehhadh3, SJA_C1-02110, fadB, SJA_C2-01730.
Step 20: 3-Oxooctanoyl-CoA <=> Hexanoyl-CoA + Acetyl-CoA. Hexanoyl-CoA + Acetyl-CoA <=> CoA + 3-Oxooctanoyl-CoA (R04747, EC 2.3.1.16). Catalysed by acetyl-CoA acyltransferase: atoB, fadA.
Step 21: Hexanoyl-CoA <=> trans-Hex-2-enoyl-CoA. Hexanoyl-CoA + FAD <=> trans-Hex-2-enoyl-CoA + FADH2 (R04751, EC 1.3.8.7). Catalysed by acyl-CoA dehydrogenase: SJA_C1-02610, SJA_C1-03890, SJA_C1-13970, acd, SJA_C1-26950, SJA_C2-04060.
Step 22: trans-Hex-2-enoyl-CoA <=> (S)-Hydroxyhexanoyl-CoA. (S)-Hydroxyhexanoyl-CoA <=> trans-Hex-2-enoyl-CoA + H2O (R04749, EC 4.2.1.17). Catalysed by enoyl-CoA hydratase: paaG; 3-hydroxyacyl-CoA dehydrogenase / enoyl-CoA hydratase / 3-hydroxybutyryl-CoA epimerase: fadB.
Step 23: (S)-Hydroxyhexanoyl-CoA <=> 3-Oxohexanoyl-CoA. (S)-Hydroxyhexanoyl-CoA + NAD+ <=> 3-Oxohexanoyl-CoA + NADH + H+ (R04748, EC 1.1.1.35). Catalysed by 3-hydroxyacyl-CoA dehydrogenase / enoyl-CoA hydratase / 3-hydroxybutyryl-CoA epimerase: fadB; 3-hydroxyacyl-CoA dehydrogenase: ehhadh3, SJA_C1-02110, fadB, SJA_C2-01730.
Step 24: 3-Oxohexanoyl-CoA <=> Butanoyl-CoA + Acetyl-CoA. Acetyl-CoA + Butanoyl-CoA <=> CoA + 3-Oxohexanoyl-CoA (R01177, EC 2.3.1.16, 2.3.1.9). Catalysed by acetyl-CoA C-acetyltransferase: atoB, SJA_C1-02090, fadA, fadA (SJA_C1-13700), SJA_C1-13810, atoB (SJA_C1-14090), atoB (SJA_C1-16980), fadA (SJA_C1-20790), atoB (SJA_C2-03370), fadA (SJA_C2-03970), linJ (SJA_C2-05190), atoB (SJA_C2-05830).
Step 25: Butanoyl-CoA <=> Crotonoyl-CoA. Butanoyl-CoA + FAD <=> FADH2 + Crotonoyl-CoA (R01175, EC 1.3.8.7). Catalysed by acyl-CoA dehydrogenase: SJA_C1-02610, SJA_C1-03890, SJA_C1-13970, acd, SJA_C1-26950, SJA_C2-04060.
Step 26: Crotonoyl-CoA <=> (S)-3-Hydroxybutanoyl-CoA. (S)-3-Hydroxybutanoyl-CoA <=> Crotonoyl-CoA + H2O (R03026, EC 4.2.1.150, 4.2.1.17). Catalysed by enoyl-CoA hydratase: paaG; short-chain-enoyl-CoA hydratase: SJA_C2-04150; 3-hydroxyacyl-CoA dehydrogenase / enoyl-CoA hydratase / 3-hydroxybutyryl-CoA epimerase: fadB.
Step 27: (S)-3-Hydroxybutanoyl-CoA <=> Acetoacetyl-CoA. (S)-3-Hydroxybutanoyl-CoA + NAD+ <=> Acetoacetyl-CoA + NADH + H+ (R01975, EC 1.1.1.35). Catalysed by 3-hydroxyacyl-CoA dehydrogenase / enoyl-CoA hydratase / 3-hydroxybutyryl-CoA epimerase: fadB; 3-hydroxyacyl-CoA dehydrogenase: ehhadh3, SJA_C1-02110, fadB, SJA_C2-01730.
Step 28: Acetoacetyl-CoA <=> Acetyl-CoA. 2 Acetyl-CoA <=> CoA + Acetoacetyl-CoA (R00238, EC 2.3.1.16, 2.3.1.9). Catalysed by acetyl-CoA C-acetyltransferase: atoB, SJA_C1-02090, fadA, SJA_C1-13810, linJ.

## Reaction sequence 3
Step 1: Catechol <=> 2-Hydroxymuconate semialdehyde. Catechol + Oxygen <=> 2-Hydroxymuconate semialdehyde (R00816, EC 1.13.11.2). Catalysed by catechol 2,3-dioxygenase: xylE (SJA_C1-11960).
Step 2: 2-Hydroxymuconate semialdehyde <=> 2-Hydroxymuconate. 2-Hydroxymuconate semialdehyde + NAD+ + H2O <=> 2-Hydroxymuconate + NADH + H+ (R02762, EC 1.2.1.85). Catalysed by aminomuconate-semialdehyde/2-hydroxymuconate-6-semialdehyde dehydrogenase: hpaE_xylG (SJA_C1-11860).
Step 3: 2-Hydroxymuconate <=> gamma-Oxalocrotonate (R03966, EC 5.3.2.6). Catalysed by 4-oxalocrotonate tautomerase: xylH (SJA_C1-11890), SJA_C1-16180.
Step 4: gamma-Oxalocrotonate <=> 2-Hydroxy-2,4-pentadienoate. gamma-Oxalocrotonate <=> 2-Hydroxy-2,4-pentadienoate + CO2 (R02602, EC 4.1.1.77). Catalysed by 2-oxo-3-hexenedioate decarboxylase: hpaH_xylI (SJA_C1-11880).
Step 5: 2-Hydroxy-2,4-pentadienoate <=> 4-Hydroxy-2-oxopentanoate. 2-Hydroxy-2,4-pentadienoate + H2O <=> 4-Hydroxy-2-oxopentanoate (R02601, EC 4.2.1.80). Catalysed by 2-keto-4-pentenoate hydratase: mhpD (SJA_C1-11870).
Step 6: 4-Hydroxy-2-oxopentanoate <=> Pyruvate + Acetaldehyde. Acetaldehyde + Pyruvate <=> 4-Hydroxy-2-oxopentanoate (R00750, EC 4.1.3.39). Catalysed by 4-hydroxy 2-oxovalerate aldolase: mhpE_xylK (SJA_C1-11910).
Step 7: Acetaldehyde <=> Acetyl-CoA. Acetaldehyde + CoA + NAD+ <=> Acetyl-CoA + NADH + H+ (R00228, EC 1.2.1.10). Catalysed by acetaldehyde dehydrogenase: mhpF (SJA_C1-11900).
Step 8: New starting compound: 4-Methylcatechol <=> 2-Hydroxy-5-methyl-cis,cis-muconic semialdehyde. 4-Methylcatechol + Oxygen <=> 2-Hydroxy-5-methyl-cis,cis-muconic semialdehyde (R05295, EC 1.13.11.2). Catalysed by catechol 2,3-dioxygenase: xylE.
Step 9: 2-Hydroxy-5-methyl-cis,cis-muconic semialdehyde <=> 2-Hydroxy-5-methyl-cis,cis-muconate. 2-Hydroxy-5-methyl-cis,cis-muconic semialdehyde + NAD+ + H2O <=> 2-Hydroxy-5-methyl-cis,cis-muconate + NADH + H+ (R05353, EC 1.2.1.85). Catalysed by aminomuconate-semialdehyde/2-hydroxymuconate-6-semialdehyde dehydrogenase: hpaE_xylG.
Step 10: 2-Hydroxy-5-methyl-cis,cis-muconate <=> 2-Oxo-5-methyl-cis-muconate (R05389, EC 5.3.2.6). Catalysed by 4-oxalocrotonate tautomerase: xylH, SJA_C1-16180.
Step 11: 2-Oxo-5-methyl-cis-muconate <=> 2-Hydroxy-cis-hex-2,4-dienoate. 2-Oxo-5-methyl-cis-muconate <=> 2-Hydroxy-cis-hex-2,4-dienoate + CO2 (R05374, EC 4.1.1.77). Catalysed by 2-oxo-3-hexenedioate decarboxylase: hpaH_xylI.
Step 12: 2-Hydroxy-cis-hex-2,4-dienoate <=> 4-Hydroxy-2-oxohexanoic acid. 2-Hydroxy-cis-hex-2,4-dienoate + H2O <=> 4-Hydroxy-2-oxohexanoic acid (R05864, EC 4.2.1.132). Catalysed by 2-oxopent-4-enoate/cis-2-oxohex-4-enoate hydratase: mhpD.
Step 13: 4-Hydroxy-2-oxohexanoic acid <=> Pyruvate + Propanal. Propanal + Pyruvate <=> 4-Hydroxy-2-oxohexanoic acid (R05298, EC 4.1.3.43). Catalysed by 4-hydroxy-2-oxovalerate/4-hydroxy-2-oxohexanoate aldolase: mhpE_xylK.
Step 14: Propanal <=> Propanoyl-CoA. Propanal + NAD+ + CoA <=> Propanoyl-CoA + NADH + H+ (R09097, EC 1.2.1.87). Catalysed by acetaldehyde/propanal dehydrogenase: mhpF.

## Reaction sequence 4
Step 1: Acetyl-CoA + Oxaloacetate <=> Citrate. Citrate + CoA <=> Acetyl-CoA + H2O + Oxaloacetate (R00351, EC 2.3.3.1). Catalysed by citrate synthase: gltA (SJA_C1-08950).
Step 2: Citrate <=> Isocitrate. Citrate <=> cis-Aconitate + H2O (R01325, EC 4.2.1.3). Catalysed by aconitate hydratase: acnA (SJA_C1-23180). Then: Isocitrate <=> cis-Aconitate + H2O (R01900, EC 4.2.1.3). Catalysed by aconitate hydratase: acnA. Alternatively: Citrate <=> Isocitrate (R01324, EC 4.2.1.3). Catalysed by aconitate hydratase: acnA.
Step 3: Isocitrate <=> 2-Oxoglutarate. Isocitrate + NADP+ <=> Oxalosuccinate + NADPH + H+ (R01899, EC 1.1.1.42). Catalysed by isocitrate dehydrogenase: icd (SJA_C1-24210). Then: Oxalosuccinate <=> 2-Oxoglutarate + CO2 (R00268, EC 1.1.1.42). Catalysed by isocitrate dehydrogenase: icd. Alternatively: Isocitrate + NADP+ <=> 2-Oxoglutarate + CO2 + NADPH + H+ (R00267, EC 1.1.1.42). Catalysed by isocitrate dehydrogenase: icd.
Step 4: 2-Oxoglutarate + Enzyme N6-(lipoyl)lysine => [Dihydrolipoyllysine-residue succinyltransferase] S-succinyldihydrolipoyllysine. 2-Oxoglutarate + Thiamin diphosphate <=> 3-Carboxy-1-hydroxypropyl-ThPP + CO2 (R00621, EC 1.2.4.2). Catalysed by 2-oxoglutarate dehydrogenase E1 component: sucA (SJA_C1-24320). Then: 3-Carboxy-1-hydroxypropyl-ThPP + Enzyme N6-(lipoyl)lysine <=> [Dihydrolipoyllysine-residue succinyltransferase] S-succinyldihydrolipoyllysine + Thiamin diphosphate (R03316, EC 1.2.4.2). Catalysed by 2-oxoglutarate dehydrogenase E1 component: sucA. Alternatively: 2-Oxoglutarate + Enzyme N6-(lipoyl)lysine <=> [Dihydrolipoyllysine-residue succinyltransferase] S-succinyldihydrolipoyllysine + CO2 (R01700, EC 1.2.4.2). Catalysed by 2-oxoglutarate dehydrogenase E1 component: sucA.
Step 5: [Dihydrolipoyllysine-residue succinyltransferase] S-succinyldihydrolipoyllysine => Succinyl-CoA + Enzyme N6-(dihydrolipoyl)lysine. Succinyl-CoA + Enzyme N6-(dihydrolipoyl)lysine <=> CoA + [Dihydrolipoyllysine-residue succinyltransferase] S-succinyldihydrolipoyllysine (R02570, EC 2.3.1.61). Catalysed by 2-oxoglutarate dehydrogenase E2 component (dihydrolipoamide succinyltransferase): sucB (SJA_C1-24310).
Step 6: Enzyme N6-(dihydrolipoyl)lysine <=> Enzyme N6-(lipoyl)lysine. Enzyme N6-(dihydrolipoyl)lysine + NAD+ <=> Enzyme N6-(lipoyl)lysine + NADH + H+ (R07618, EC 1.8.1.4). Catalysed by dihydrolipoyl dehydrogenase: pdhD (SJA_C1-20620), pdhD (SJA_C1-24290).
Step 7: Succinyl-CoA <=> Succinate. ATP + Succinate + CoA <=> ADP + Orthophosphate + Succinyl-CoA (R00405, EC 6.2.1.5). Catalysed by succinyl-CoA synthetase alpha subunit: sucD (SJA_C1-24330); succinyl-CoA synthetase beta subunit: sucC (SJA_C1-11590). Alternatively: Succinyl-CoA + Acetate <=> Acetyl-CoA + Succinate (R10343, EC 2.8.3.18). Catalysed by succinyl-CoA:acetate CoA-transferase: SJA_C1-05830.
Step 8: Succinate <=> Fumarate. Quinone + Succinate <=> Hydroquinone + Fumarate (R02164, EC 1.3.5.1). Catalysed by succinate dehydrogenase flavoprotein subunit: sdhA (SJA_C1-10730); succinate dehydrogenase iron-sulfur subunit: sdhB (SJA_C1-24370); succinate dehydrogenase cytochrome b subunit: sdhC (SJA_C1-10710); succinate dehydrogenase membrane anchor subunit: sdhD (SJA_C1-10720).
Step 9: Fumarate <=> (S)-Malate. (S)-Malate <=> Fumarate + H2O (R01082, EC 4.2.1.2). Catalysed by fumarate hydratase, class I: fumA (SJA_C1-32190); fumarate hydratase, class II: fumC (SJA_C1-15580).
Step 10: (S)-Malate <=> Oxaloacetate. (S)-Malate + NAD+ <=> Oxaloacetate + NADH + H+ (R00342, EC 1.1.1.37). Catalysed by malate dehydrogenase: mdh (SJA_C1-24340).

## Reaction sequence 5
Step 1: Pyruvate <=> (S)-2-Acetolactate. (S)-2-Acetolactate + CO2 <=> 2 Pyruvate (R00226, EC 2.2.1.6). Catalysed by acetolactate synthase I/II/III large subunit: ilvB (SJA_C1-14640); acetolactate synthase I/III small subunit: ilvH (SJA_C1-14620).
Step 2: (S)-2-Acetolactate <=> 3-Hydroxy-3-methyl-2-oxobutanoic acid (R05071, EC 1.1.1.86). Catalysed by ketol-acid reductoisomerase: ilvC (SJA_C1-14610).
Step 3: 3-Hydroxy-3-methyl-2-oxobutanoic acid => (R)-2,3-Dihydroxy-3-methylbutanoate. (R)-2,3-Dihydroxy-3-methylbutanoate + NADP+ <=> 3-Hydroxy-3-methyl-2-oxobutanoic acid + NADPH + H+ (R04440, EC 1.1.1.86). Catalysed by ketol-acid reductoisomerase: ilvC.
  Alternative to steps 2-3: (S)-2-Acetolactate => (R)-2,3-Dihydroxy-3-methylbutanoate. (R)-2,3-Dihydroxy-3-methylbutanoate + NADP+ <=> (S)-2-Acetolactate + NADPH + H+ (R04439, EC 1.1.1.86). Catalysed by ketol-acid reductoisomerase: ilvC.
Step 4: (R)-2,3-Dihydroxy-3-methylbutanoate <=> 3-Methyl-2-oxobutanoic acid. (R)-2,3-Dihydroxy-3-methylbutanoate <=> 3-Methyl-2-oxobutanoic acid + H2O (R04441, EC 4.2.1.9). Catalysed by dihydroxy-acid dehydratase: ilvD (SJA_C2-02660).
Step 5: 3-Methyl-2-oxobutanoic acid <=> L-Valine. L-Valine + 2-Oxoglutarate <=> 3-Methyl-2-oxobutanoic acid + L-Glutamate (R01214, EC 2.6.1.42). Catalysed by branched-chain amino acid aminotransferase: ilvE (SJA_C1-33870).
Step 6: New starting compound: 2-Oxobutanoate <=> (S)-2-Aceto-2-hydroxybutanoate. Pyruvate + 2-Oxobutanoate <=> (S)-2-Aceto-2-hydroxybutanoate + CO2 (R08648, EC 2.2.1.6). Catalysed by acetolactate synthase I/II/III large subunit: ilvB; acetolactate synthase I/III small subunit: ilvH.
Step 7: (S)-2-Aceto-2-hydroxybutanoate <=> (R)-3-Hydroxy-3-methyl-2-oxopentanoate (R05069, EC 1.1.1.86). Catalysed by ketol-acid reductoisomerase: ilvC.
Step 8: (R)-3-Hydroxy-3-methyl-2-oxopentanoate => (R)-2,3-Dihydroxy-3-methylpentanoate. (R)-2,3-Dihydroxy-3-methylpentanoate + NADP+ <=> (R)-3-Hydroxy-3-methyl-2-oxopentanoate + NADPH + H+ (R05068, EC 1.1.1.86). Catalysed by ketol-acid reductoisomerase: ilvC.
Step 9: (R)-2,3-Dihydroxy-3-methylpentanoate <=> (S)-3-Methyl-2-oxopentanoic acid. (R)-2,3-Dihydroxy-3-methylpentanoate <=> (S)-3-Methyl-2-oxopentanoic acid + H2O (R05070, EC 4.2.1.9). Catalysed by dihydroxy-acid dehydratase: ilvD.
Step 10: (S)-3-Methyl-2-oxopentanoic acid <=> L-Isoleucine. L-Isoleucine + 2-Oxoglutarate <=> (S)-3-Methyl-2-oxopentanoic acid + L-Glutamate (R02199, EC 2.6.1.42). Catalysed by branched-chain amino acid aminotransferase: ilvE.

## Reaction sequence 6
Step 1: 5-Phospho-alpha-D-ribose 1-diphosphate + L-Glutamine <=> 5-Phosphoribosylamine. 5-Phosphoribosylamine + Diphosphate + L-Glutamate <=> L-Glutamine + 5-Phospho-alpha-D-ribose 1-diphosphate + H2O (R01072, EC 2.4.2.14). Catalysed by amidophosphoribosyltransferase: purF (SJA_C1-17540).
Step 2: 5-Phosphoribosylamine <=> 5'-Phosphoribosylglycinamide. ATP + 5-Phosphoribosylamine + Glycine <=> ADP + Orthophosphate + 5'-Phosphoribosylglycinamide (R04144, EC 6.3.4.13). Catalysed by phosphoribosylamine---glycine ligase: purD (SJA_C1-34470).
Step 3: 5'-Phosphoribosylglycinamide <=> 5'-Phosphoribosyl-N-formylglycinamide. 10-Formyltetrahydrofolate + 5'-Phosphoribosylglycinamide <=> Tetrahydrofolate + 5'-Phosphoribosyl-N-formylglycinamide (R04325, EC 2.1.2.2). Catalysed by phosphoribosylglycinamide formyltransferase 1: purN (SJA_C1-29080).
Step 4: 5'-Phosphoribosyl-N-formylglycinamide <=> 2-(Formamido)-N1-(5'-phosphoribosyl)acetamidine. ATP + 5'-Phosphoribosyl-N-formylglycinamide + L-Glutamine + H2O <=> ADP + Orthophosphate + 2-(Formamido)-N1-(5'-phosphoribosyl)acetamidine + L-Glutamate (R04463, EC 6.3.5.3). Catalysed by phosphoribosylformylglycinamidine synthase subunit PurS: purS (SJA_C1-14680); phosphoribosylformylglycinamidine synthase subunit PurQ / glutaminase: purL (SJA_C1-14670); phosphoribosylformylglycinamidine synthase subunit PurL: purL (SJA_C1-33460).
Step 5: 2-(Formamido)-N1-(5'-phosphoribosyl)acetamidine <=> Aminoimidazole ribotide. ATP + 2-(Formamido)-N1-(5'-phosphoribosyl)acetamidine <=> ADP + Orthophosphate + Aminoimidazole ribotide (R04208, EC 6.3.3.1). Catalysed by phosphoribosylformylglycinamidine cyclo-ligase: purM (SJA_C1-29070).
Step 6: Aminoimidazole ribotide <=> 5-Carboxyamino-1-(5-phospho-D-ribosyl)imidazole. ATP + Aminoimidazole ribotide + HCO3- <=> ADP + Orthophosphate + 5-Carboxyamino-1-(5-phospho-D-ribosyl)imidazole (R07404, EC 6.3.4.18). Catalysed by 5-(carboxyamino)imidazole ribonucleotide synthase: purK (SJA_C1-22940).
Step 7: 5-Carboxyamino-1-(5-phospho-D-ribosyl)imidazole <=> 1-(5-Phospho-D-ribosyl)-5-amino-4-imidazolecarboxylate (R07405, EC 5.4.99.18). Catalysed by 5-(carboxyamino)imidazole ribonucleotide mutase: purE (SJA_C1-22950).
Step 8: 1-(5-Phospho-D-ribosyl)-5-amino-4-imidazolecarboxylate <=> 1-(5'-Phosphoribosyl)-5-amino-4-(N-succinocarboxamide)-imidazole. ATP + 1-(5-Phospho-D-ribosyl)-5-amino-4-imidazolecarboxylate + L-Aspartate <=> ADP + Orthophosphate + 1-(5'-Phosphoribosyl)-5-amino-4-(N-succinocarboxamide)-imidazole (R04591, EC 6.3.2.6). Catalysed by phosphoribosylaminoimidazole-succinocarboxamide synthase: purC (SJA_C1-14700).
Step 9: 1-(5'-Phosphoribosyl)-5-amino-4-(N-succinocarboxamide)-imidazole <=> 1-(5'-Phosphoribosyl)-5-amino-4-imidazolecarboxamide. 1-(5'-Phosphoribosyl)-5-amino-4-(N-succinocarboxamide)-imidazole <=> Fumarate + 1-(5'-Phosphoribosyl)-5-amino-4-imidazolecarboxamide (R04559, EC 4.3.2.2). Catalysed by adenylosuccinate lyase: purB (SJA_C1-12940).
Step 10: 1-(5'-Phosphoribosyl)-5-amino-4-imidazolecarboxamide <=> 1-(5'-Phosphoribosyl)-5-formamido-4-imidazolecarboxamide. 10-Formyltetrahydrofolate + 1-(5'-Phosphoribosyl)-5-amino-4-imidazolecarboxamide <=> Tetrahydrofolate + 1-(5'-Phosphoribosyl)-5-formamido-4-imidazolecarboxamide (R04560, EC 2.1.2.3). Catalysed by phosphoribosylaminoimidazolecarboxamide formyltransferase / IMP cyclohydrolase: purH (SJA_C1-03000).
Step 11: 1-(5'-Phosphoribosyl)-5-formamido-4-imidazolecarboxamide <=> IMP. IMP + H2O <=> 1-(5'-Phosphoribosyl)-5-formamido-4-imidazolecarboxamide (R01127, EC 3.5.4.10). Catalysed by phosphoribosylaminoimidazolecarboxamide formyltransferase / IMP cyclohydrolase: purH.

## Reaction sequence 7
Step 1: Uroporphyrinogen III <=> Precorrin 2. 2 S-Adenosyl-L-methionine + Uroporphyrinogen III <=> 2 S-Adenosyl-L-homocysteine + Precorrin 2 (R03194, EC 2.1.1.107). Catalysed by uroporphyrin-III C-methyltransferase / precorrin-2 dehydrogenase / sirohydrochlorin ferrochelatase: SJA_C1-28660; uroporphyrin-III C-methyltransferase: cysG (SJA_C1-15860), cysG1 (SJA_C1-28520).
Step 2: Precorrin 2 <=> Precorrin 3A. S-Adenosyl-L-methionine + Precorrin 2 <=> S-Adenosyl-L-homocysteine + Precorrin 3A + H+ (R03948, EC 2.1.1.130). Catalysed by precorrin-2/cobalt-factor-2 C20-methyltransferase: cobI (SJA_C2-03120).
Step 3: Precorrin 3A <=> Precorrin 3B. Precorrin 3A + Oxygen + NADH + H+ <=> Precorrin 3B + NAD+ + H2O (R05217, EC 1.14.13.83). Catalysed by precorrin-3B synthase: cobG (SJA_C2-03100).
Step 4: Precorrin 3B <=> Precorrin 4. S-Adenosyl-L-methionine + Precorrin 3B <=> S-Adenosyl-L-homocysteine + Precorrin 4 (R05180, EC 2.1.1.131). Catalysed by precorrin-3B C17-methyltransferase / cobalt-factor III methyltransferase: cobJ (SJA_C2-03130).

The pathway described above: Metabolic pathways - Sphingobium indicum UT26S
KEGG pathway sjp01100
Class: Pathway map
